AGORA2 Haemophilus influenzae 10810: Galactose metabolism
Organism: Haemophilus influenzae 10810
4 reactions and 4 genes.
Reactions are grouped by the subsystem they have in other AGORA2 strains.

- ATP + D-Galactose => ADP + D-galactopyranose 1-phosphate + H+ in the cytoplasm. Galactokinase (EC 2.7.1.6), encoded by HIB_RS05055. MetaNetX MNXR32659.
- D-galactopyranose 1-phosphate + H+ + UTP <=> Diphosphate + UDP-D-galactose(2-) in the cytoplasm. Galactose-1-Phosphate Uridylyltransferase (EC 2.7.7.10, 2.7.7.64), encoded by HIB_RS05060. Rhea 14212; KEGG R00502; MetaNetX MNXR100014.
- UDPglucose <=> UDP-D-galactose(2-) in the cytoplasm. UDPglucose 4-Epimerase (EC 5.1.3.2), encoded by HIB_RS02455. KEGG R00291; MetaNetX MNXR105057.
- D-Glucose 1-phosphate + H+ + UTP <=> Diphosphate + UDPglucose in the cytoplasm. UTP-Glucose-1-Phosphate Uridylyltransferase (EC 2.7.7.9), encoded by HIB_RS05020. MetaNetX MNXR69105.

Genes: HIB_RS05055, HIB_RS05060, HIB_RS05020, HIB_RS02455